Cysteine and methionine metabolism in Bacteroidales bacterium H4
Subsystem of 1807752.0 (lanl/friendlyNets), a genome-scale metabolic model of Bacteroidales bacterium H4. It holds 11 reactions and 12 genes.
The model file names no subsystems; reactions are grouped by the subsystem or pathway that their identifiers have in BiGG, VMH, KEGG or MetaCyc, so a group may be only a fragment of its pathway.

1. acetyl-CoA:L-serine O-acetyltransferase (rxn00423_c0), EC 2.3.1.30
   Acetyl-CoA + L-Serine => CoA + O-Acetyl-L-serine  (cytosol)
   Genes: MDA3822927.1

2. O3-acetyl-L-serine:hydrogen-sulfide 2-amino-2-carboxyethyltransferase (rxn00649_c0), EC 2.5.1.47, 2.5.1.65
   H2S + O-Acetyl-L-serine => Acetate + L-Cysteine  (cytosol)
   Genes: MDA3822926.1

3. L-Cysteine hydrogen-sulfide-lyase (deaminating; pyruvate-forming) (rxn00566_c0), EC 4.1.99.1, 4.4.1.1, 4.4.1.28
   H2O + L-Cysteine => NH3 + Pyruvate + H+ + H2S  (cytosol)
   Genes: MDA3823041.1

4. L-Cysteine:2-oxoglutarate aminotransferase (rxn00647_c0), EC 2.6.1.1, 2.6.1.3
   2-Oxoglutarate + L-Cysteine <=> Mercaptopyruvate + L-Glutamate  (cytosol)
   Genes: MDA3823045.1 or MDA3822696.1

5. L-cysteine:2-oxoglutarate aminotransferase (rxn15091_c0), EC 2.6.1.1
   2-Oxoglutarate + L-Cysteine => D-Glutamate + Mercaptopyruvate  (cytosol)

6. S-methyl-5'-thioadenosine:phosphate S-methyl-5-thio-alpha-D-ribosyl-transferase (rxn01022_c0), EC 2.4.2.28
   5-Methylthioadenosine + Phosphate <=> methylthioribose-1-phosphate + Adenine  (cytosol)
   Genes: MDA3821958.1

7. S-Adenosyl-L-homocysteine hydrolase (rxn00141_c0), EC 3.3.1.1
   S-Adenosyl-homocysteine + H2O <=> Homocysteine + Adenosine  (cytosol)
   Genes: MDA3823393.1

8. 5-Methyltetrahydrofolate:L-homocysteine S-methyltransferase (rxn00693_c0), EC 2.1.1.13
   Homocysteine + 5-Methyltetrahydrofolate <=> L-Methionine + Tetrahydrofolate  (cytosol)
   Genes: MDA3821531.1 or MDA3823443.1 or MDA3821575.1

9. L-methionine:oxidized-thioredoxin S-oxidoreductase (rxn06077_c0), EC 1.8.4.13, 1.8.4.14
   L-Methionine + H2O + trdox <=> L-Methionine S-oxide + trdrd  (cytosol)
   Genes: MDA3823161.1

10. ATP:L-methionine S-adenosyltransferase (rxn00126_c0), EC 2.5.1.6
   H2O + ATP + L-Methionine => Phosphate + PPi + S-Adenosyl-L-methionine + H+  (cytosol)

11. Succinyl-CoA:L-homoserine O-succinyltransferase (rxn01304_c0), EC 2.3.1.46
   L-Homoserine + Succinyl-CoA => O-Succinyl-L-homoserine + CoA  (cytosol)
   Genes: MDA3824215.1